Glycerophospholipid metabolism in Escherichia coli str. K-12 substr. MG1655 (part 1 of 2)
Subsystem of eciML1515-isozyme (HanhanXioyoge/ECOMAP), a genome-scale metabolic model of Escherichia coli str. K-12 substr. MG1655. It holds 227 reactions and 23 genes.
The model file names no subsystems; reactions are grouped by the subsystem or pathway that their identifiers have in BiGG, VMH, KEGG or MetaCyc, so a group may be only a fragment of its pathway.

1. Acyl-(acyl carrier protein):phosphate acyltransferase (C12:0)
   Dodecanoyl-ACP (n-C12:0ACP) + H+ + Phosphate + 0.00823734 prot_pool → Acyl carrier protein + Dodecanoly-phosphate (n-C12:0)  (cytosol)
   Genes: acpP [b1094] and plsX [b1090]

2. Acyl-phosphate:glycerol-3-phosphate acyltransferase (C12:0)
   Dodecanoly-phosphate (n-C12:0) + Glycerol 3-phosphate + 0.618121 prot_pool → 1-dodecanoyl-sn-glycerol 3-phosphate + H+ + Phosphate  (cytosol)
   Genes: plsY [b3059]

3. 1-tetradecanoyl-sn-glycerol 3-phosphate O-acyltransferase (n-C12:0), EC 2.3.1.51
   1-dodecanoyl-sn-glycerol 3-phosphate + Dodecanoyl-ACP (n-C12:0ACP) + 6.72554 prot_pool → Acyl carrier protein + 1,2-didodecanoyl-sn-glycerol 3-phosphate  (cytosol)
   Genes: plsC [b3018]

4. CDP-diacylglycerol synthetase (n-C12:0), EC 2.7.7.41
   CTP + H+ + 1,2-didodecanoyl-sn-glycerol 3-phosphate + 0.979509 prot_pool → CDP-1,2-didodecanoylglycerol + Diphosphate  (cytosol)
   Genes: cdsA [b0175]

5. CDP-Diacylglycerol pyrophostatase (n-C12:0), EC 3.6.1.26
   CDP-1,2-didodecanoylglycerol + H2O + 0.159619 prot_pool → CMP + 2 H+ + 1,2-didodecanoyl-sn-glycerol 3-phosphate  (cytosol)
   Genes: cdh [b3918]

6. Phosphatidate phosphatase (n-C12:0)
   H2O + 1,2-didodecanoyl-sn-glycerol 3-phosphate + 0.417449 prot_pool → 1,2-Diacyl-sn-glycerol (didodecanoyl, n-C12:0) + Phosphate  (cytosol)
   Genes: pgpB [b1278]

7. Diacylglycerol kinase (n-C12:0)
   1,2-Diacyl-sn-glycerol (didodecanoyl, n-C12:0) + ATP + 0.159964 prot_pool → ADP + H+ + 1,2-didodecanoyl-sn-glycerol 3-phosphate  (cytosol)
   Genes: dgkA [b4042]

8. Phosphatidylglycerol synthase (n-C12:0), EC 2.7.8.5
   CDP-1,2-didodecanoylglycerol + Glycerol 3-phosphate + 0.0784129 prot_pool → CMP + H+ + Phosphatidylglycerophosphate (didodecanoyl, n-C12:0)  (cytosol)
   Genes: pgsA [b1912]

9. Phosphatidylserine syntase (n-C12:0), EC 2.7.8.8
   CDP-1,2-didodecanoylglycerol + L-Serine + 0.0451299 prot_pool → CMP + H+ + Phosphatidylserine (didodecanoyl, n-C12:0)  (cytosol)
   Genes: pssA [b2585]

10. Phosphatidylserine decarboxylase (n-C12:0), EC 4.1.1.65
   H+ + Phosphatidylserine (didodecanoyl, n-C12:0) + 0.0272227 prot_pool → CO2 + Phosphatidylethanolamine (didodecanoyl, n-C12:0)  (cytosol)
   Genes: psd [b4160]

11. Acylphosphatase (C12:0)
   Dodecanoly-phosphate (n-C12:0) + H2O + 0.000286111 prot_pool → Dodecanoate (n-C12:0) + 2 H+ + Phosphate  (cytosol)
   Genes: yccX [b0968]

12. 2-acyl-glycerophospho-ethanolamine acyltransferase (n-C12:0)
   2-Acyl-sn-glycero-3-phosphoethanolamine (n-C12:0) + ATP + Dodecanoate (n-C12:0) + 12.6419 prot_pool → AMP + Phosphatidylethanolamine (didodecanoyl, n-C12:0) + Diphosphate  (cytosol)
   Genes: aas [b2836]

13. 2-acyl-glycerophospho-glycerol acyltransferase (n-C12:0)
   2-Acyl-sn-glycero-3-phosphoglycerol (n-C12:0) + ATP + Dodecanoate (n-C12:0) + 12.6419 prot_pool → AMP + Phosphatidylglycerol (didodecanoyl, n-C12:0) + Diphosphate  (cytosol)
   Genes: aas [b2836]

14. Lysophospholipase L2 (acyltransferase, 2-acyl-glycerophosphoethanolamine, n-C12:0)
   2-Acyl-sn-glycero-3-phosphoethanolamine (n-C12:0) + Phosphatidylglycerol (didodecanoyl, n-C12:0) + 0.699847 prot_pool → Acyl phosphatidylglycerol (n-C12:0) + Sn-Glycero-3-phosphoethanolamine  (cytosol)
   Genes: pldB [b3825]

15. Glycerophosphodiester phosphodiesterase (Glycerophosphoethanolamine), EC 3.1.4.46, 3.1.4.2
   Sn-Glycero-3-phosphoethanolamine + H2O + 6.92172 prot_pool → Ethanolamine + Glycerol 3-phosphate + H+  (cytosol)
   Genes: ugpQ [b3449]

16. Acyl-phosphate:glycerol-3-phosphate acyltransferase (C14:0)
   Glycerol 3-phosphate + Tetradecanoyl-phosphate (n-C14:0) + 0.618121 prot_pool → 1-tetradecanoyl-sn-glycerol 3-phosphate + H+ + Phosphate  (cytosol)
   Genes: plsY [b3059]

17. 1-tetradecanoyl-sn-glycerol 3-phosphate O-acyltransferase (n-C14:0), EC 2.3.1.51
   1-tetradecanoyl-sn-glycerol 3-phosphate + Myristoyl-ACP (n-C14:0ACP) + 7.2556 prot_pool → Acyl carrier protein + 1,2-ditetradecanoyl-sn-glycerol 3-phosphate  (cytosol)
   Genes: plsC [b3018]

18. CDP-diacylglycerol synthetase (n-C14:0), EC 2.7.7.41
   CTP + H+ + 1,2-ditetradecanoyl-sn-glycerol 3-phosphate + 0.979509 prot_pool → CDP-1,2-ditetradecanoylglycerol + Diphosphate  (cytosol)
   Genes: cdsA [b0175]

19. CDP-Diacylglycerol pyrophostatase (n-C14:0), EC 3.6.1.26
   CDP-1,2-ditetradecanoylglycerol + H2O + 0.337484 prot_pool → CMP + 2 H+ + 1,2-ditetradecanoyl-sn-glycerol 3-phosphate  (cytosol)
   Genes: cdh [b3918]

20. Phosphatidate phosphatase (n-C14:0)
   H2O + 1,2-ditetradecanoyl-sn-glycerol 3-phosphate + 0.429613 prot_pool → 1,2-Diacyl-sn-glycerol (ditetradecanoyl, n-C14:0) + Phosphate  (cytosol)
   Genes: pgpB [b1278]

21. Diacylglycerol kinase (n-C14:0)
   1,2-Diacyl-sn-glycerol (ditetradecanoyl, n-C14:0) + ATP + 0.159964 prot_pool → ADP + H+ + 1,2-ditetradecanoyl-sn-glycerol 3-phosphate  (cytosol)
   Genes: dgkA [b4042]

22. Phosphatidylglycerol synthase (n-C14:0)
   CDP-1,2-ditetradecanoylglycerol + Glycerol 3-phosphate + 0.0784129 prot_pool → CMP + H+ + Phosphatidylglycerophosphate (ditetradecanoyl, n-C14:0)  (cytosol)
   Genes: pgsA [b1912]

23. Phosphatidylserine syntase (n-C14:0)
   CDP-1,2-ditetradecanoylglycerol + L-Serine + 0.0451299 prot_pool → CMP + H+ + Phosphatidylserine (ditetradecanoyl, n-C14:0)  (cytosol)
   Genes: pssA [b2585]

24. Phosphatidylserine decarboxylase (n-C14:0)
   H+ + Phosphatidylserine (ditetradecanoyl, n-C14:0) + 0.0272227 prot_pool → CO2 + Phosphatidylethanolamine (ditetradecanoyl, n-C14:0)  (cytosol)
   Genes: psd [b4160]

25. Acyl-phosphate:glycerol-3-phosphate acyltransferase (C14:1)
   Glycerol 3-phosphate + Tetradecanoyl-phosphate (n-C14:1) + 0.618121 prot_pool → 1-tetradec-7-enoyl-sn-glycerol 3-phosphate + H+ + Phosphate  (cytosol)
   Genes: plsY [b3059]

26. 1-tetradec-7-enoyl-sn-glycerol 3-phosphate O-acyltransferase (n-C14:1), EC 2.3.1.51
   1-tetradec-7-enoyl-sn-glycerol 3-phosphate + Cis-tetradec-7-enoyl-[acyl-carrier protein] (n-C14:1) + 1.62119 prot_pool → Acyl carrier protein + 1,2-ditetradec-7-enoyl-sn-glycerol 3-phosphate  (cytosol)
   Genes: plsC [b3018]

27. CDP-diacylglycerol synthetase (n-C14:1), EC 2.7.7.41
   CTP + H+ + 1,2-ditetradec-7-enoyl-sn-glycerol 3-phosphate + 0.979509 prot_pool → CDP-1,2-ditetradec-7-enoylglycerol + Diphosphate  (cytosol)
   Genes: cdsA [b0175]

28. CDP-Diacylglycerol pyrophostatase (n-C14:1), EC 3.6.1.26
   CDP-1,2-ditetradec-7-enoylglycerol + H2O + 0.27569 prot_pool → CMP + 2 H+ + 1,2-ditetradec-7-enoyl-sn-glycerol 3-phosphate  (cytosol)
   Genes: cdh [b3918]

29. Phosphatidate phosphatase (n-C14:1)
   H2O + 1,2-ditetradec-7-enoyl-sn-glycerol 3-phosphate + 0.353737 prot_pool → 1,2-Diacyl-sn-glycerol (ditetradec-7-enoyl, n-C14:1) + Phosphate  (cytosol)
   Genes: pgpB [b1278]

30. Diacylglycerol kinase (n-C14:1)
   1,2-Diacyl-sn-glycerol (ditetradec-7-enoyl, n-C14:1) + ATP + 0.159964 prot_pool → ADP + H+ + 1,2-ditetradec-7-enoyl-sn-glycerol 3-phosphate  (cytosol)
   Genes: dgkA [b4042]

31. Phosphatidylglycerol synthase (n-C14:1)
   CDP-1,2-ditetradec-7-enoylglycerol + Glycerol 3-phosphate + 0.0784129 prot_pool → CMP + H+ + Phosphatidylglycerophosphate (ditetradec-7-enoyl, n-C14:1)  (cytosol)
   Genes: pgsA [b1912]

32. Phosphatidylserine syntase (n-C14:1)
   CDP-1,2-ditetradec-7-enoylglycerol + L-Serine + 0.0451299 prot_pool → CMP + H+ + Phosphatidylserine (ditetradec-7-enoyl, n-C14:1)  (cytosol)
   Genes: pssA [b2585]

33. Phosphatidylserine decarboxylase (n-C14:1)
   H+ + Phosphatidylserine (ditetradec-7-enoyl, n-C14:1) + 0.0272227 prot_pool → CO2 + Phosphatidylethanolamine (ditetradec-7-enoyl, n-C14:1)  (cytosol)
   Genes: psd [b4160]

34. Acyl-phosphate:glycerol-3-phosphate acyltransferase (C16:0)
   Glycerol 3-phosphate + Hexadecanoyl-phosphate (n-C16:0) + 0.618121 prot_pool → 1-hexadecanoyl-sn-glycerol 3-phosphate + H+ + Phosphate  (cytosol)
   Genes: plsY [b3059]

35. 1-hexadecanoyl-sn-glycerol 3-phosphate O-acyltransferase (n-C16:0), EC 2.3.1.51
   1-hexadecanoyl-sn-glycerol 3-phosphate + Palmitoyl-ACP (n-C16:0ACP) + 0.00482648 prot_pool → Acyl carrier protein + 1,2-dihexadecanoyl-sn-glycerol 3-phosphate  (cytosol)
   Genes: plsC [b3018]

36. CDP-diacylglycerol synthetase (n-C16:0), EC 2.7.7.41
   CTP + H+ + 1,2-dihexadecanoyl-sn-glycerol 3-phosphate + 0.979509 prot_pool → CDP-1,2-dihexadecanoylglycerol + Diphosphate  (cytosol)
   Genes: cdsA [b0175]

37. CDP-Diacylglycerol pyrophostatase (n-C16:0), EC 3.6.1.26
   CDP-1,2-dihexadecanoylglycerol + H2O + 0.00529695 prot_pool → CMP + 2 H+ + 1,2-dihexadecanoyl-sn-glycerol 3-phosphate  (cytosol)
   Genes: cdh [b3918]

38. Phosphatidate phosphatase (n-C16:0), EC 3.1.3.4
   H2O + 1,2-dihexadecanoyl-sn-glycerol 3-phosphate + 0.0227723 prot_pool → 1,2-Diacyl-sn-glycerol (dihexadecanoyl, n-C16:0) + Phosphate  (cytosol)
   Genes: pgpB [b1278]

39. Diacylglycerol kinase (n-C16:0), EC 2.7.1.107
   1,2-Diacyl-sn-glycerol (dihexadecanoyl, n-C16:0) + ATP + 0.159964 prot_pool → ADP + H+ + 1,2-dihexadecanoyl-sn-glycerol 3-phosphate  (cytosol)
   Genes: dgkA [b4042]

40. Phosphatidylglycerol synthase (n-C16:0), EC 2.7.8.5
   CDP-1,2-dihexadecanoylglycerol + Glycerol 3-phosphate + 0.0784129 prot_pool → CMP + H+ + Phosphatidylglycerophosphate (dihexadecanoyl, n-C16:0)  (cytosol)
   Genes: pgsA [b1912]

41. Phosphatidylserine syntase (n-C16:0), EC 2.7.8.8
   CDP-1,2-dihexadecanoylglycerol + L-Serine + 0.0451299 prot_pool → CMP + H+ + Phosphatidylserine (dihexadecanoyl, n-C16:0)  (cytosol)
   Genes: pssA [b2585]

42. Phosphatidylserine decarboxylase (n-C16:0), EC 4.1.1.65
   H+ + Phosphatidylserine (dihexadecanoyl, n-C16:0) + 0.0272227 prot_pool → CO2 + Phosphatidylethanolamine (dihexadecanoyl, n-C16:0)  (cytosol)
   Genes: psd [b4160]

43. Acyl-phosphate:glycerol-3-phosphate acyltransferase (C16:1)
   Glycerol 3-phosphate + Hexadecanoyl-phosphate (n-C16:1) + 0.618121 prot_pool → 1-hexadec-9-enoyl-sn-glycerol 3-phosphate + H+ + Phosphate  (cytosol)
   Genes: plsY [b3059]

44. 1-hexadec-7-enoyl-sn-glycerol 3-phosphate O-acyltransferase (n-C16:1), EC 2.3.1.51
   1-hexadec-9-enoyl-sn-glycerol 3-phosphate + Cis-hexadec-9-enoyl-[acyl-carrier protein] (n-C16:1) + 1.72084 prot_pool → Acyl carrier protein + 1,2-dihexadec-9-enoyl-sn-glycerol 3-phosphate  (cytosol)
   Genes: plsC [b3018]

45. CDP-diacylglycerol synthetase (n-C16:1), EC 2.7.7.41
   CTP + H+ + 1,2-dihexadec-9-enoyl-sn-glycerol 3-phosphate + 0.979509 prot_pool → CDP-1,2-dihexadec-9-enoylglycerol + Diphosphate  (cytosol)
   Genes: cdsA [b0175]

46. CDP-Diacylglycerol pyrophostatase (n-C16:1), EC 3.6.1.26
   CDP-1,2-dihexadec-9-enoylglycerol + H2O + 0.279174 prot_pool → CMP + 2 H+ + 1,2-dihexadec-9-enoyl-sn-glycerol 3-phosphate  (cytosol)
   Genes: cdh [b3918]

47. Phosphatidate phosphatase (n-C16:1)
   H2O + 1,2-dihexadec-9-enoyl-sn-glycerol 3-phosphate + 0.383674 prot_pool → 1,2-Diacyl-sn-glycerol (dihexadec-9-enoyl, n-C16:1) + Phosphate  (cytosol)
   Genes: pgpB [b1278]

48. Diacylglycerol kinase (n-C16:1)
   1,2-Diacyl-sn-glycerol (dihexadec-9-enoyl, n-C16:1) + ATP + 0.159964 prot_pool → ADP + H+ + 1,2-dihexadec-9-enoyl-sn-glycerol 3-phosphate  (cytosol)
   Genes: dgkA [b4042]

49. Phosphatidylglycerol synthase (n-C16:1), EC 2.7.8.5
   CDP-1,2-dihexadec-9-enoylglycerol + Glycerol 3-phosphate + 0.0784129 prot_pool → CMP + H+ + Phosphatidylglycerophosphate (dihexadec-9-enoyl, n-C16:1)  (cytosol)
   Genes: pgsA [b1912]

50. Phosphatidylserine syntase (n-C16:1), EC 2.7.8.8
   CDP-1,2-dihexadec-9-enoylglycerol + L-Serine + 0.0451299 prot_pool → CMP + H+ + Phosphatidylserine (dihexadec-9-enoyl, n-C16:1)  (cytosol)
   Genes: pssA [b2585]

51. Phosphatidylserine decarboxylase (n-C16:1), EC 4.1.1.65
   H+ + Phosphatidylserine (dihexadec-9-enoyl, n-C16:1) + 0.0272227 prot_pool → CO2 + Phosphatidylethanolamine (dihexadec-9enoyl, n-C16:1)  (cytosol)
   Genes: psd [b4160]

52. Cyclopropane fatty acid synthase (Phosphatidylethanolamine, n-C16:0), EC 2.1.1.79
   2 S-Adenosyl-L-methionine + Phosphatidylethanolamine (dihexadec-9enoyl, n-C16:1) + 5.54407 prot_pool → 2 S-Adenosyl-L-homocysteine + Cyclopropane phosphatidylethanolamine (dihexadec-9,10-cyclo-anoyl, n-C16:0 cyclo) + 2 H+  (cytosol)
   Genes: cfa [b1661]

53. Acyl-phosphate:glycerol-3-phosphate acyltransferase (C18:0)
   Glycerol 3-phosphate + Octadecanoyl-phosphate (n-C18:0) + 0.618121 prot_pool → 1-octadecanoyl-sn-glycerol 3-phosphate + H+ + Phosphate  (cytosol)
   Genes: plsY [b3059]

54. 1-octadecanoyl-sn-glycerol 3-phosphate O-acyltransferase (n-C18:0), EC 2.3.1.51
   1-octadecanoyl-sn-glycerol 3-phosphate + Octadecanoyl-ACP (n-C18:0ACP) + 2.0941 prot_pool → Acyl carrier protein + 1,2-dioctadecanoyl-sn-glycerol 3-phosphate  (cytosol)
   Genes: plsC [b3018]

55. CDP-diacylglycerol synthetase (n-C18:0), EC 2.7.7.41
   CTP + H+ + 1,2-dioctadecanoyl-sn-glycerol 3-phosphate + 0.979509 prot_pool → CDP-1,2-dioctadecanoylglycerol + Diphosphate  (cytosol)
   Genes: cdsA [b0175]

56. CDP-Diacylglycerol pyrophostatase (n-C18:0), EC 3.6.1.26
   CDP-1,2-dioctadecanoylglycerol + H2O + 0.34917 prot_pool → CMP + 2 H+ + 1,2-dioctadecanoyl-sn-glycerol 3-phosphate  (cytosol)
   Genes: cdh [b3918]

57. Phosphatidate phosphatase (n-C18:0)
   H2O + 1,2-dioctadecanoyl-sn-glycerol 3-phosphate + 0.903878 prot_pool → 1,2-Diacyl-sn-glycerol (dioctadecanoyl, n-C18:0) + Phosphate  (cytosol)
   Genes: pgpB [b1278]

58. Diacylglycerol kinase (n-C18:0)
   1,2-Diacyl-sn-glycerol (dioctadecanoyl, n-C18:0) + ATP + 0.159964 prot_pool → ADP + H+ + 1,2-dioctadecanoyl-sn-glycerol 3-phosphate  (cytosol)
   Genes: dgkA [b4042]

59. Phosphatidylglycerol synthase (n-C18:0), EC 2.7.8.5
   CDP-1,2-dioctadecanoylglycerol + Glycerol 3-phosphate + 0.0784129 prot_pool → CMP + H+ + Phosphatidylglycerophosphate (dioctadecanoyl, n-C18:0)  (cytosol)
   Genes: pgsA [b1912]

60. Phosphatidylserine syntase (n-C18:0), EC 2.7.8.8
   CDP-1,2-dioctadecanoylglycerol + L-Serine + 0.0451299 prot_pool → CMP + H+ + Phosphatidylserine (dioctadecanoyl, n-C18:0)  (cytosol)
   Genes: pssA [b2585]

61. Phosphatidylserine decarboxylase (n-C18:0), EC 4.1.1.65
   H+ + Phosphatidylserine (dioctadecanoyl, n-C18:0) + 0.0272227 prot_pool → CO2 + Phosphatidylethanolamine (dioctadecanoyl, n-C18:0)  (cytosol)
   Genes: psd [b4160]

62. Acyl-phosphate:glycerol-3-phosphate acyltransferase (C18:1)
   Glycerol 3-phosphate + Octadecanoyl-phosphate (n-C18:1) + 0.618121 prot_pool → 1-octadec-11-enoyl-sn-glycerol 3-phosphate + H+ + Phosphate  (cytosol)
   Genes: plsY [b3059]

63. 1-octadec-7-enoyl-sn-glycerol 3-phosphate O-acyltransferase (n-C18:1), EC 2.3.1.51
   1-octadec-11-enoyl-sn-glycerol 3-phosphate + Cis-octadec-11-enoyl-[acyl-carrier protein] (n-C18:1) + 1.82355 prot_pool → Acyl carrier protein + 1,2-dioctadec-11-enoyl-sn-glycerol 3-phosphate  (cytosol)
   Genes: plsC [b3018]

64. CDP-diacylglycerol synthetase (n-C18:1), EC 2.7.7.41
   CTP + H+ + 1,2-dioctadec-11-enoyl-sn-glycerol 3-phosphate + 0.979509 prot_pool → CDP-1,2-dioctadec-11-enoylglycerol + Diphosphate  (cytosol)
   Genes: cdsA [b0175]

65. CDP-Diacylglycerol pyrophostatase (n-C18:1), EC 3.6.1.26
   CDP-1,2-dioctadec-11-enoylglycerol + H2O + 0.284764 prot_pool → CMP + 2 H+ + 1,2-dioctadec-11-enoyl-sn-glycerol 3-phosphate  (cytosol)
   Genes: cdh [b3918]

66. Phosphatidate phosphatase (n-C18:1)
   H2O + 1,2-dioctadec-11-enoyl-sn-glycerol 3-phosphate + 0.411001 prot_pool → 1,2-Diacyl-sn-glycerol (dioctadec-11-enoyl, n-C18:1) + Phosphate  (cytosol)
   Genes: pgpB [b1278]

67. Diacylglycerol kinase (n-C18:1)
   1,2-Diacyl-sn-glycerol (dioctadec-11-enoyl, n-C18:1) + ATP + 0.159964 prot_pool → ADP + H+ + 1,2-dioctadec-11-enoyl-sn-glycerol 3-phosphate  (cytosol)
   Genes: dgkA [b4042]

68. Phosphatidylglycerol synthase (n-C18:1), EC 2.7.8.5
   CDP-1,2-dioctadec-11-enoylglycerol + Glycerol 3-phosphate + 0.0784129 prot_pool → CMP + H+ + Phosphatidylglycerophosphate (dioctadec-11-enoyl, n-C18:1)  (cytosol)
   Genes: pgsA [b1912]

69. Phosphatidylserine syntase (n-C18:1), EC 2.7.8.8
   CDP-1,2-dioctadec-11-enoylglycerol + L-Serine + 0.0451299 prot_pool → CMP + H+ + Phosphatidylserine (dioctadec-11-enoyl, n-C18:1)  (cytosol)
   Genes: pssA [b2585]

70. Phosphatidylserine decarboxylase (n-C18:1), EC 4.1.1.65
   H+ + Phosphatidylserine (dioctadec-11-enoyl, n-C18:1) + 0.0272227 prot_pool → CO2 + Phosphatidylethanolamine (dioctadec-11-enoyl, n-C18:1)  (cytosol)
   Genes: psd [b4160]

71. Cyclopropane fatty acid synthase (Phosphatidylethanolamine, n-C18:0), EC 2.1.1.79
   2 S-Adenosyl-L-methionine + Phosphatidylethanolamine (dioctadec-11-enoyl, n-C18:1) + 5.54407 prot_pool → 2 S-Adenosyl-L-homocysteine + Cyclopropane phosphatidylethanolamine (dioctadec-11,12-cyclo-anoyl, n-C18:0 cyclo) + 2 H+  (cytosol)
   Genes: cfa [b1661]

72. Glycerol-3-phosphate acyltransferase (C12:0), EC 2.3.1.15
   Dodecanoyl-ACP (n-C12:0ACP) + Glycerol 3-phosphate + 2.78579 prot_pool → 1-dodecanoyl-sn-glycerol 3-phosphate + Acyl carrier protein  (cytosol)
   Genes: acpP [b1094] and plsB [b4041]

73. Glycerol-3-phosphate acyltransferase (C14:0), EC 2.3.1.15
   Glycerol 3-phosphate + Myristoyl-ACP (n-C14:0ACP) + 2.78579 prot_pool → 1-tetradecanoyl-sn-glycerol 3-phosphate + Acyl carrier protein  (cytosol)
   Genes: acpP [b1094] and plsB [b4041]

74. Glycerol-3-phosphate acyltransferase (C14:1), EC 2.3.1.15
   Glycerol 3-phosphate + Cis-tetradec-7-enoyl-[acyl-carrier protein] (n-C14:1) + 2.78579 prot_pool → 1-tetradec-7-enoyl-sn-glycerol 3-phosphate + Acyl carrier protein  (cytosol)
   Genes: acpP [b1094] and plsB [b4041]

75. Glycerol-3-phosphate acyltransferase (C16:0), EC 2.3.1.15
   Glycerol 3-phosphate + Palmitoyl-ACP (n-C16:0ACP) + 2.78579 prot_pool → 1-hexadecanoyl-sn-glycerol 3-phosphate + Acyl carrier protein  (cytosol)
   Genes: acpP [b1094] and plsB [b4041]

76. Glycerol-3-phosphate acyltransferase (C16:1), EC 2.3.1.15
   Glycerol 3-phosphate + Cis-hexadec-9-enoyl-[acyl-carrier protein] (n-C16:1) + 2.78579 prot_pool → 1-hexadec-9-enoyl-sn-glycerol 3-phosphate + Acyl carrier protein  (cytosol)
   Genes: acpP [b1094] and plsB [b4041]

77. Glycerol-3-phosphate acyltransferase (C18:0), EC 2.3.1.15
   Glycerol 3-phosphate + Octadecanoyl-ACP (n-C18:0ACP) + 2.78579 prot_pool → 1-octadecanoyl-sn-glycerol 3-phosphate + Acyl carrier protein  (cytosol)
   Genes: acpP [b1094] and plsB [b4041]

78. Glycerol-3-phosphate acyltransferase (C18:1), EC 2.3.1.15
   Glycerol 3-phosphate + Cis-octadec-11-enoyl-[acyl-carrier protein] (n-C18:1) + 2.78579 prot_pool → 1-octadec-11-enoyl-sn-glycerol 3-phosphate + Acyl carrier protein  (cytosol)
   Genes: acpP [b1094] and plsB [b4041]

79. Lysophospholipase L2 (acyltransferase, 2-acyl-glycerophosphoglycerol, n-C12:0)
   2-Acyl-sn-glycero-3-phosphoglycerol (n-C12:0) + Phosphatidylglycerol (didodecanoyl, n-C12:0) + 0.699847 prot_pool → Acyl phosphatidylglycerol (n-C12:0) + Glycerophosphoglycerol  (cytosol)
   Genes: pldB [b3825]

80. Glycerophosphodiester phosphodiesterase (Glycerophosphoglycerol), EC 3.1.4.46
   Glycerophosphoglycerol + H2O + 2.30724 prot_pool → Glycerol 3-phosphate + Glycerol + H+  (cytosol)
   Genes: ugpQ [b3449]

81. Acyl-(acyl carrier protein):phosphate acyltransferase (C14:0)
   H+ + Myristoyl-ACP (n-C14:0ACP) + Phosphate + 0.00823734 prot_pool → Acyl carrier protein + Tetradecanoyl-phosphate (n-C14:0)  (cytosol)
   Genes: acpP [b1094] and plsX [b1090]

82. Acylphosphatase (C14:0)
   H2O + Tetradecanoyl-phosphate (n-C14:0) + 0.000286111 prot_pool → 2 H+ + Phosphate + Tetradecanoate (n-C14:0)  (cytosol)
   Genes: yccX [b0968]

83. 2-acyl-glycerophospho-ethanolamine acyltransferase (n-C14:0)
   2-Acyl-sn-glycero-3-phosphoethanolamine (n-C14:0) + ATP + Tetradecanoate (n-C14:0) + 12.6419 prot_pool → AMP + Phosphatidylethanolamine (ditetradecanoyl, n-C14:0) + Diphosphate  (cytosol)
   Genes: aas [b2836]

84. 2-acyl-glycerophospho-glycerol acyltransferase (n-C14:0)
   2-Acyl-sn-glycero-3-phosphoglycerol (n-C14:0) + ATP + Tetradecanoate (n-C14:0) + 12.6419 prot_pool → AMP + Phosphatidylglycerol (ditetradecanoyl, n-C14:0) + Diphosphate  (cytosol)
   Genes: aas [b2836]

85. Lysophospholipase L2 (acyltransferase, 2-acyl-glycerophosphoethanolamine, n-C14:0)
   2-Acyl-sn-glycero-3-phosphoethanolamine (n-C14:0) + Phosphatidylglycerol (ditetradecanoyl, n-C14:0) + 0.699847 prot_pool → Acyl phosphatidylglycerol (n-C14:0) + Sn-Glycero-3-phosphoethanolamine  (cytosol)
   Genes: pldB [b3825]

86. Lysophospholipase L2 (acyltransferase, 2-acyl-glycerophosphoglycerol, n-C14:0)
   2-Acyl-sn-glycero-3-phosphoglycerol (n-C14:0) + Phosphatidylglycerol (ditetradecanoyl, n-C14:0) + 0.699847 prot_pool → Acyl phosphatidylglycerol (n-C14:0) + Glycerophosphoglycerol  (cytosol)
   Genes: pldB [b3825]

87. Acyl-(acyl carrier protein):phosphate acyltransferase (C14:1)
   H+ + Phosphate + Cis-tetradec-7-enoyl-[acyl-carrier protein] (n-C14:1) + 0.585918 prot_pool → Acyl carrier protein + Tetradecanoyl-phosphate (n-C14:1)  (cytosol)
   Genes: acpP [b1094] and plsX [b1090]

88. Acylphosphatase (C14:1)
   H2O + Tetradecanoyl-phosphate (n-C14:1) + 0.000286111 prot_pool → 2 H+ + Phosphate + Tetradecenoate (n-C14:1)  (cytosol)
   Genes: yccX [b0968]

89. 2-acyl-glycerophospho-ethanolamine acyltransferase (n-C14:1)
   2-Acyl-sn-glycero-3-phosphoethanolamine (n-C14:1) + ATP + Tetradecenoate (n-C14:1) + 12.6419 prot_pool → AMP + Phosphatidylethanolamine (ditetradec-7-enoyl, n-C14:1) + Diphosphate  (cytosol)
   Genes: aas [b2836]

90. 2-acyl-glycerophospho-glycerol acyltransferase (n-C14:1)
   2-Acyl-sn-glycero-3-phosphoglycerol (n-C14:1) + ATP + Tetradecenoate (n-C14:1) + 12.6419 prot_pool → AMP + Phosphatidylglycerol (ditetradec-7-enoyl, n-C14:1) + Diphosphate  (cytosol)
   Genes: aas [b2836]

91. Lysophospholipase L2 (acyltransferase, 2-acyl-glycerophosphoethanolamine, n-C14:1)
   2-Acyl-sn-glycero-3-phosphoethanolamine (n-C14:1) + Phosphatidylglycerol (ditetradec-7-enoyl, n-C14:1) + 0.699847 prot_pool → Acyl phosphatidylglycerol (n-C14:1) + Sn-Glycero-3-phosphoethanolamine  (cytosol)
   Genes: pldB [b3825]

92. Lysophospholipase L2 (acyltransferase, 2-acyl-glycerophosphoglycerol, n-C14:1)
   2-Acyl-sn-glycero-3-phosphoglycerol (n-C14:1) + Phosphatidylglycerol (ditetradec-7-enoyl, n-C14:1) + 0.699847 prot_pool → Acyl phosphatidylglycerol (n-C14:1) + Glycerophosphoglycerol  (cytosol)
   Genes: pldB [b3825]

93. Acyl-(acyl carrier protein):phosphate acyltransferase (C16:0)
   H+ + Palmitoyl-ACP (n-C16:0ACP) + Phosphate + 0.00823734 prot_pool → Acyl carrier protein + Hexadecanoyl-phosphate (n-C16:0)  (cytosol)
   Genes: acpP [b1094] and plsX [b1090]

94. Acylphosphatase (C16:0)
   H2O + Hexadecanoyl-phosphate (n-C16:0) + 0.000286111 prot_pool → 2 H+ + Hexadecanoate (n-C16:0) + Phosphate  (cytosol)
   Genes: yccX [b0968]

95. 2-acyl-glycerophospho-ethanolamine acyltransferase (n-C16:0), EC 2.3.1.40
   2-Acyl-sn-glycero-3-phosphoethanolamine (n-C16:0) + ATP + Hexadecanoate (n-C16:0) + 47.3065 prot_pool → AMP + Phosphatidylethanolamine (dihexadecanoyl, n-C16:0) + Diphosphate  (cytosol)
   Genes: aas [b2836]

96. 2-acyl-glycerophospho-glycerol acyltransferase (n-C16:0)
   2-Acyl-sn-glycero-3-phosphoglycerol (n-C16:0) + ATP + Hexadecanoate (n-C16:0) + 12.6419 prot_pool → AMP + Phosphatidylglycerol (dihexadecanoyl, n-C16:0) + Diphosphate  (cytosol)
   Genes: aas [b2836]

97. Lysophospholipase L2 (acyltransferase, 2-acyl-glycerophosphoethanolamine, n-C16:0)
   2-Acyl-sn-glycero-3-phosphoethanolamine (n-C16:0) + Phosphatidylglycerol (dihexadecanoyl, n-C16:0) + 0.699847 prot_pool → Acyl phosphatidylglycerol (n-C16:0) + Sn-Glycero-3-phosphoethanolamine  (cytosol)
   Genes: pldB [b3825]

98. Lysophospholipase L2 (acyltransferase, 2-acyl-glycerophosphoglycerol, n-C16:0)
   2-Acyl-sn-glycero-3-phosphoglycerol (n-C16:0) + Phosphatidylglycerol (dihexadecanoyl, n-C16:0) + 0.699847 prot_pool → Acyl phosphatidylglycerol (n-C16:0) + Glycerophosphoglycerol  (cytosol)
   Genes: pldB [b3825]

99. Acyl-(acyl carrier protein):phosphate acyltransferase (C16:1)
   H+ + Cis-hexadec-9-enoyl-[acyl-carrier protein] (n-C16:1) + Phosphate + 0.60699 prot_pool → Acyl carrier protein + Hexadecanoyl-phosphate (n-C16:1)  (cytosol)
   Genes: acpP [b1094] and plsX [b1090]

100. Acylphosphatase (C16:1)
   H2O + Hexadecanoyl-phosphate (n-C16:1) + 0.000286111 prot_pool → 2 H+ + Hexadecenoate (n-C16:1) + Phosphate  (cytosol)
   Genes: yccX [b0968]

101. 2-acyl-glycerophospho-ethanolamine acyltransferase (n-C16:1)
   2-Acyl-sn-glycero-3-phosphoethanolamine (n-C16:1) + ATP + Hexadecenoate (n-C16:1) + 12.6419 prot_pool → AMP + Phosphatidylethanolamine (dihexadec-9enoyl, n-C16:1) + Diphosphate  (cytosol)
   Genes: aas [b2836]

102. 2-acyl-glycerophospho-glycerol acyltransferase (n-C16:1)
   2-Acyl-sn-glycero-3-phosphoglycerol (n-C16:1) + ATP + Hexadecenoate (n-C16:1) + 12.6419 prot_pool → AMP + Phosphatidylglycerol (dihexadec-9-enoyl, n-C16:1) + Diphosphate  (cytosol)
   Genes: aas [b2836]

103. Cyclopropane fatty acid synthase (Phosphatidylglycerol, n-C16:0), EC 2.1.1.79
   2 S-Adenosyl-L-methionine + Phosphatidylglycerol (dihexadec-9-enoyl, n-C16:1) + 5.54407 prot_pool → 2 S-Adenosyl-L-homocysteine + Cyclopropane phosphatidylglycerol (dihexadec-9,10-cyclo-anoyl, n-C16:0 cyclo) + 2 H+  (cytosol)
   Genes: cfa [b1661]

104. Lysophospholipase L2 (acyltransferase, 2-acyl-glycerophosphoethanolamine, n-C16:1)
   2-Acyl-sn-glycero-3-phosphoethanolamine (n-C16:1) + Phosphatidylglycerol (dihexadec-9-enoyl, n-C16:1) + 0.699847 prot_pool → Acyl phosphatidylglycerol (n-C16:1) + Sn-Glycero-3-phosphoethanolamine  (cytosol)
   Genes: pldB [b3825]

105. Lysophospholipase L2 (acyltransferase, 2-acyl-glycerophosphoglycerol, n-C16:1)
   2-Acyl-sn-glycero-3-phosphoglycerol (n-C16:1) + Phosphatidylglycerol (dihexadec-9-enoyl, n-C16:1) + 0.699847 prot_pool → Acyl phosphatidylglycerol (n-C16:1) + Glycerophosphoglycerol  (cytosol)
   Genes: pldB [b3825]

106. Acyl-(acyl carrier protein):phosphate acyltransferase (C18:0)
   H+ + Octadecanoyl-ACP (n-C18:0ACP) + Phosphate + 0.798224 prot_pool → Acyl carrier protein + Octadecanoyl-phosphate (n-C18:0)  (cytosol)
   Genes: acpP [b1094] and plsX [b1090]

107. Acylphosphatase (C18:0)
   H2O + Octadecanoyl-phosphate (n-C18:0) + 0.000286111 prot_pool → 2 H+ + Octadecanoate (n-C18:0) + Phosphate  (cytosol)
   Genes: yccX [b0968]

108. 2-acyl-glycerophospho-ethanolamine acyltransferase (n-C18:0), EC 2.3.1.40
   2-Acyl-sn-glycero-3-phosphoethanolamine (n-C18:0) + ATP + Octadecanoate (n-C18:0) + 56.3094 prot_pool → AMP + Phosphatidylethanolamine (dioctadecanoyl, n-C18:0) + Diphosphate  (cytosol)
   Genes: aas [b2836]

109. 2-acyl-glycerophospho-glycerol acyltransferase (n-C18:0)
   2-Acyl-sn-glycero-3-phosphoglycerol (n-C18:0) + ATP + Octadecanoate (n-C18:0) + 12.6419 prot_pool → AMP + Phosphatidylglycerol (dioctadecanoyl, n-C18:0) + Diphosphate  (cytosol)
   Genes: aas [b2836]

110. Lysophospholipase L2 (acyltransferase, 2-acyl-glycerophosphoethanolamine, n-C18:0)
   2-Acyl-sn-glycero-3-phosphoethanolamine (n-C18:0) + Phosphatidylglycerol (dioctadecanoyl, n-C18:0) + 0.699847 prot_pool → Acyl phosphatidylglycerol (n-C18:0) + Sn-Glycero-3-phosphoethanolamine  (cytosol)
   Genes: pldB [b3825]

111. Lysophospholipase L2 (acyltransferase, 2-acyl-glycerophosphoglycerol, n-C18:0)
   2-Acyl-sn-glycero-3-phosphoglycerol (n-C18:0) + Phosphatidylglycerol (dioctadecanoyl, n-C18:0) + 0.699847 prot_pool → Acyl phosphatidylglycerol (n-C18:0) + Glycerophosphoglycerol  (cytosol)
   Genes: pldB [b3825]

112. Acyl-(acyl carrier protein):phosphate acyltransferase (C18:1)
   H+ + Cis-octadec-11-enoyl-[acyl-carrier protein] (n-C18:1) + Phosphate + 0.69927 prot_pool → Acyl carrier protein + Octadecanoyl-phosphate (n-C18:1)  (cytosol)
   Genes: acpP [b1094] and plsX [b1090]

113. Acylphosphatase (C18:1)
   H2O + Octadecanoyl-phosphate (n-C18:1) + 0.000286111 prot_pool → 2 H+ + Octadecenoate (n-C18:1) + Phosphate  (cytosol)
   Genes: yccX [b0968]

114. 2-acyl-glycerophospho-ethanolamine acyltransferase (n-C18:1)
   2-Acyl-sn-glycero-3-phosphoethanolamine (n-C18:1) + ATP + Octadecenoate (n-C18:1) + 12.6419 prot_pool → AMP + Phosphatidylethanolamine (dioctadec-11-enoyl, n-C18:1) + Diphosphate  (cytosol)
   Genes: aas [b2836]

115. 2-acyl-glycerophospho-glycerol acyltransferase (n-C18:1)
   2-Acyl-sn-glycero-3-phosphoglycerol (n-C18:1) + ATP + Octadecenoate (n-C18:1) + 12.6419 prot_pool → AMP + Phosphatidylglycerol (dioctadec-11-enoyl, n-C18:1) + Diphosphate  (cytosol)
   Genes: aas [b2836]

116. Cyclopropane fatty acid synthase (Phosphatidylglycerol, n-C18:0), EC 2.1.1.79
   2 S-Adenosyl-L-methionine + Phosphatidylglycerol (dioctadec-11-enoyl, n-C18:1) + 5.54407 prot_pool → 2 S-Adenosyl-L-homocysteine + Cyclopropane phosphatidylglycerol (dioctadec-11,12-cyclo-anoyl, n-C18:0 cyclo) + 2 H+  (cytosol)
   Genes: cfa [b1661]

117. Lysophospholipase L2 (acyltransferase, 2-acyl-glycerophosphoethanolamine, n-C18:1)
   2-Acyl-sn-glycero-3-phosphoethanolamine (n-C18:1) + Phosphatidylglycerol (dioctadec-11-enoyl, n-C18:1) + 0.699847 prot_pool → Acyl phosphatidylglycerol (n-C18:1) + Sn-Glycero-3-phosphoethanolamine  (cytosol)
   Genes: pldB [b3825]

118. Lysophospholipase L2 (acyltransferase, 2-acyl-glycerophosphoglycerol, n-C18:1)
   2-Acyl-sn-glycero-3-phosphoglycerol (n-C18:1) + Phosphatidylglycerol (dioctadec-11-enoyl, n-C18:1) + 0.699847 prot_pool → Acyl phosphatidylglycerol (n-C18:1) + Glycerophosphoglycerol  (cytosol)
   Genes: pldB [b3825]

119. Apolipoprotein N-acyltransferase (phosphatidylethanolamine, periplasm)
   Applipoprotein [periplasm] + Phosphatidylethanolamine (dihexadecanoyl, n-C16:0) [periplasm] + 3.5878 prot_pool [cytosol] → 2-Acyl-sn-glycero-3-phosphoethanolamine (n-C16:0) [periplasm] + Lipoprotein [periplasm]
   Genes: lpp [b1677] and lnt [b0657]

120. Aldose reductase (acetol)
   Acetol cytosol + H+ + NADH + 3.25859 prot_pool → (R)-Propane-1,2-diol + NAD+  (cytosol)
   Genes: gldA [b3945]

121. Cardiolipin hydrolase (periplasm, n-C12:0)
   Cardiolipin (tetradodecanoyl, n-C12:0) + H2O → H+ + 1,2-didodecanoyl-sn-glycerol 3-phosphate + Phosphatidylglycerol (didodecanoyl, n-C12:0)  (periplasm)

122. Phosphatidate phosphatase (periplasmic, n-C12:0)
   H2O [periplasm] + 1,2-didodecanoyl-sn-glycerol 3-phosphate [periplasm] + 0.417449 prot_pool [cytosol] → 1,2-Diacyl-sn-glycerol (didodecanoyl, n-C12:0) [periplasm] + Phosphate [periplasm]
   Genes: pgpB [b1278]